Acinetobacter_baumannii_KBase_DEMETER (hzauzqy/Exogenous-Nutrients): Cell wall biosynthesis
Organism: Acinetobacter baumannii
39 reactions and 25 genes.

reaction | equation | compartment | EC | gene rule | PMID
AGM3PA: N-Acetyl-D-glucosamine(anhydrous)N-Acetylmuramyl-tripeptide amidase | N-Acetyl-D-glucosamine(anhydrous)N-Acetylmuramyl-tripeptide + Water -> L-alanine-D-glutamate-meso-2,6-diaminoheptanedioate + N-Acetyl-D-glucosamine(anhydrous)N-Acetylmuramic acid | cytosol | - | Acinetobacter_baumannii_ATCC_19606.fna_assembly.RAST.CDS.3384 | -
ALPATE160: apolipoprotein N-acyltransferase (phosphatidylethanolamine, periplasm) | applipoprotein + phosphatidylethanolamine (dihexadecanoyl, n-C16:0) <-> 2-Acyl-sn-glycero-3-phosphoethanolamine (n-C16:0) + proton + Lipoprotein | cytosol | - | Acinetobacter_baumannii_ATCC_19606.fna_assembly.RAST.CDS.3083 | -
ALPATG160: apolipoprotein N-acyltransferase (phosphatidylglycerol, periplasm) | applipoprotein + Phosphatidylglycerol (dihexadecanoyl, n-C16:0) <-> 2-Acyl-sn-glycero-3-phosphoglycerol (n-C16:0) + proton + Lipoprotein | cytosol | - | Acinetobacter_baumannii_ATCC_19606.fna_assembly.RAST.CDS.3083 | -
AM3PA: anhydrous-N-Acetylmuramyl-tripeptide amidase | 1,6-anhydrous-N-Acetylmuramyl-tripeptide + Water -> L-alanine-D-glutamate-meso-2,6-diaminoheptanedioate + 1,6-anhydrous-N-Acetylmuramate | cytosol | - | Acinetobacter_baumannii_ATCC_19606.fna_assembly.RAST.CDS.3384 | -
ANHMK: 1,6-anhydrous-N-Acetylmuramate kinase | 1,6-anhydrous-N-Acetylmuramate + ATP + Water -> N-acetylmuramate 6-phosphate + ADP + proton | cytosol | - | Acinetobacter_baumannii_ATCC_19606.fna_assembly.RAST.CDS.3511 | -
AM4PA: anhydrous-N-Acetylmuramyl-tetrapeptide amidase | 1,6-anhydrous-N-Acetylmuramyl-tetrapeptide + Water -> L-alanine-D-glutamate-meso-2,6-diaminoheptanedioate-D-alanine + 1,6-anhydrous-N-Acetylmuramate | cytosol | - | Acinetobacter_baumannii_ATCC_19606.fna_assembly.RAST.CDS.3384 | -
UM4PL: UDP-N-acetylmuramate:L-alanyl-gamma-D-glutamyl-meso-diaminopimelate-D-alanine ligase | L-alanine-D-glutamate-meso-2,6-diaminoheptanedioate-D-alanine + ATP + UDP-N-acetylmuramate -> ADP + proton + hydrogenphosphate + UDP-N-acetylmuramoyl-L-alanyl-D-gamma-glutamyl-meso-2,6-diaminopimelate-D-alanine | cytosol | - | Acinetobacter_baumannii_ATCC_19606.fna_assembly.RAST.CDS.3480 | -
ETHAAL: Ethanolamine ammonia-lyase | Ethanolamine -> Acetaldehyde + Ammonium | cytosol | 4.3.1.7 | Acinetobacter_baumannii_ATCC_19606.fna_assembly.RAST.CDS.1158 or Acinetobacter_baumannii_ATCC_19606.fna_assembly.RAST.CDS.1159 | -
G1PACT: glucosamine-1-phosphate N-acetyltransferase | Acetyl-CoA + D-Glucosamine 1-phosphate -> N-Acetyl-D-glucosamine 1-phosphate + Coenzyme A + proton | cytosol | 2.3.1.157, 2.3.1.4 | Acinetobacter_baumannii_ATCC_19606.fna_assembly.RAST.CDS.3581 and Acinetobacter_baumannii_ATCC_19606.fna_assembly.RAST.CDS.3581 | -
GLNSP1: glutamine synthetase (uaaAgld) | ATP + Ammonium + Undecaprenyl-diphospho-N-acetylmuramoyl-(N-acetylglucosamine)-L-alanyl-D-glutamyl-L-lysyl-D-alanyl-D-alanine -> ADP + proton + hydrogenphosphate + Undecaprenyl-diphospho-N-acetylmuramoyl-(N-acetylglucosamine)-L-alanyl-D-glutaminyl-L-lysyl-D-alanyl-D-alanine | cytosol | 6.3.1.2 | Acinetobacter_baumannii_ATCC_19606.fna_assembly.RAST.CDS.821 | -
HBCD: 3-hydroxybutyryl-CoA dehydrogenase | 3-hydroxyadipyl-CoA + Nicotinamide adenine dinucleotide -> 2 proton + Nicotinamide adenine dinucleotide - reduced + 3-Oxoadipyl-CoA | cytosol | - | - | -
HDG3PACT: Hexadecanoyl(palmitoyl)-glycerol-3-phosphate O-acyltransferase | Glycerol 3-phosphate + fa6coa,Iso-C16:0 CoA Isohexadecanoyl-CoA <-> 1-hexadecanoyl-sn-glycerol 3-phosphate + Coenzyme A | cytosol | - | Acinetobacter_baumannii_ATCC_19606.fna_assembly.RAST.CDS.189 | -
MDDCP1: murein D,D-carboxypeptidase (murein5px4p) (periplasm) | Water + two disacharide linked murein units, pentapeptide crosslinked tetrapeptide (A2pm->D-ala) (middle of chain) <-> D-alanine + two disacharide linked murein units, tetrapeptide corsslinked tetrapeptide (A2pm->D-ala) (middle of chain) | cytosol | - | Acinetobacter_baumannii_ATCC_19606.fna_assembly.RAST.CDS.709 or Acinetobacter_baumannii_ATCC_19606.fna_assembly.RAST.CDS.756 or Acinetobacter_baumannii_ATCC_19606.fna_assembly.RAST.CDS.3208 | -
MDDCP4: murein D,D-carboxypeptidase (murein5p4p) (periplasm) | Water + two linked disacharide pentapeptide and tetrapeptide murein units (uncrosslinked, middle of chain) <-> D-alanine + two linked disacharide tetrapeptide murein units (uncrosslinked, middle of chain) | cytosol | - | Acinetobacter_baumannii_ATCC_19606.fna_assembly.RAST.CDS.709 or Acinetobacter_baumannii_ATCC_19606.fna_assembly.RAST.CDS.756 or Acinetobacter_baumannii_ATCC_19606.fna_assembly.RAST.CDS.3208 | -
MDDEP4: murein D,D-endopeptidase (murein4px4px4p) (periplasm) | Water + three disacharide linked murein units (tetrapeptide crosslinked tetrapeptide (A2pm->D-ala) & tetrapeptide corsslinked tetrapepti... <Preview truncated at 128 characters> <-> three disacharide linked murein units (tetrapeptide crosslinked tetrapeptide (A2pm->D-ala), one uncrosslinked tetrapaptide) (mid... <Preview truncated at 128 characters> | cytosol | - | Acinetobacter_baumannii_ATCC_19606.fna_assembly.RAST.CDS.756 or Acinetobacter_baumannii_ATCC_19606.fna_assembly.RAST.CDS.3208 or Acinetobacter_baumannii_ATCC_19606.fna_assembly.RAST.CDS.709 | -
PGAMT: phosphoglucosamine mutase | D-Glucosamine 1-phosphate <-> D-Glucosamine 6-phosphate | cytosol | 5.4.2.10 | Acinetobacter_baumannii_ATCC_19606.fna_assembly.RAST.CDS.3656 or Acinetobacter_baumannii_ATCC_19606.fna_assembly.RAST.CDS.3412 | -
PGPGT: Polyglycerol-phosphate alpha-glucosyltransferase | Prenol-45n teichoic acid + 45 UDPglucose <-> 45 proton + Prenol-45n teichoic acid-glucose substituted + 45 UDP | cytosol | - | Acinetobacter_baumannii_ATCC_19606.fna_assembly.RAST.CDS.325 | -
SGAT: Stearoyl-glycerol-3-phosphate O-acyltransferase | Glycerol 3-phosphate + Stearoyl-CoA (n-C18:0CoA) -> 1-octadecanoyl-sn-glycerol 3-phosphate + Coenzyme A | cytosol | - | Acinetobacter_baumannii_ATCC_19606.fna_assembly.RAST.CDS.189 | -
TDG3PACT: Tetradecanoyl-CoA(myristoyl)-glycerol-3-phosphate O-acyltransferase | Glycerol 3-phosphate + Tetradecanoyl-CoA (n-C14:0CoA) <-> 1-tetradecanoyl-sn-glycerol 3-phosphate + Coenzyme A | cytosol | - | Acinetobacter_baumannii_ATCC_19606.fna_assembly.RAST.CDS.189 | -
TDPDRE: DTDP-4-Dehydrorhamnose 3, 5-Epimerase | dTDP-4-dehydro-6-deoxy-alpha-D-glucose(2-) -> dTDP-4-dehydro-6-deoxy-L-mannose(2-) | cytosol | 5.1.3.13 | - | -
TECA2S140: Myristoyl-lipoteichoic acid synthesis n=24 linked glucose substituted | Myristoyllipoteichoic acid (n=24), linked, unsubstituted + 24 UDPglucose <-> 24 proton + Myristoyllipoteichoic acid (n=24), linked, glucose substituted + 24 UDP | cytosol | - | Acinetobacter_baumannii_ATCC_19606.fna_assembly.RAST.CDS.325 | -
TECA2S160: Palmitoyl-lipoteichoic acid synthesis n=24 linked glucose substituted | Palmitoyllipoteichoic acid (n=24), linked, unsubstituted + 24 UDPglucose <-> 24 proton + Palmitoyllipoteichoic acid (n=24), linked, glucose substituted + 24 UDP | cytosol | - | Acinetobacter_baumannii_ATCC_19606.fna_assembly.RAST.CDS.325 | -
TECA2S180: Stearoyl-lipoteichoic acsd synthesis n=24 linked glucose substituted | Stearoyllipoteichoic acid (n=24), linked, unsubstituted + 24 UDPglucose <-> 24 proton + Stearoyllipoteichoic acid (n=24), linked, glucose substituted + 24 UDP | cytosol | - | Acinetobacter_baumannii_ATCC_19606.fna_assembly.RAST.CDS.325 | -
TECA2SI14: Isotetradecanoyl-lipoteichoic acid synthesis n=24 linked glucose substituted | Isotetradecanoyllipoteichoic acid (n=24), linked, unsubstituted + 24 UDPglucose <-> 24 proton + Isotetradecanoyllipoteichoic acid (n=24), linked, glucose substituted + 24 UDP | cytosol | - | Acinetobacter_baumannii_ATCC_19606.fna_assembly.RAST.CDS.325 | -
TECA2SI16: Isohexadecanoyl-lipoteichoic acid synthesis n=24 linked glucose substituted | Isohexadecanoyllipoteichoic acid (n=24), linked, unsubstituted + 24 UDPglucose <-> 24 proton + Isohexadecanoyllipoteichoic acid (n=24), linked, glucose substituted + 24 UDP | cytosol | - | Acinetobacter_baumannii_ATCC_19606.fna_assembly.RAST.CDS.325 | -
UAAGLAA: UDP-N-acetylmuramoyl-L-alanyl-D-glutamyl-L-lysine:alanyl-D-alanine | D-Alanyl-D-alanine + ATP + UDP-N-acetylmuramoyl-L-alanyl-gamma-D-glutamyl-L-lysine <-> ADP + proton + hydrogenphosphate + UDP-N-acetylmuramoyl-L-alanyl-gamma-D-glutamyl-L-lysyl-D-alanyl-D-alanine | cytosol | - | Acinetobacter_baumannii_ATCC_19606.fna_assembly.RAST.CDS.80 | -
PAPPT2: phospho-N-acetylmuramoyl-pentapeptide-transferase (gamma-glutamate) | UDP-N-acetylmuramoyl-L-alanyl-gamma-D-glutamyl-L-lysyl-D-alanyl-D-alanine + Undecaprenyl phosphate -> Undecaprenyl-diphospho-N-acetylmuramoyl-L-alanyl-gamma-D-glutamyl-L-lysyl-D-alanyl-D-alanine + UMP | cytosol | 2.7.8.13 | Acinetobacter_baumannii_ATCC_19606.fna_assembly.RAST.CDS.81 | -
UAGPT2: UDP-N-acetylglucosamine-N-acetylmuramyl-(pentapeptide)pyrophosphoryl-undecaprenol N-acetylglucosamine transferase | Undecaprenyl-diphospho-N-acetylmuramoyl-L-alanyl-gamma-D-glutamyl-L-lysyl-D-alanyl-D-alanine + UDP-N-acetyl-alpha-D-glucosamine(2-) -> proton + Undecaprenyl-diphospho-N-acetylmuramoyl-(N-acetylglucosamine)-L-alanyl-gamma-D-glutamyl-L-lysyl-D-alanyl-D-alanine + UDP | cytosol | 2.4.1.227 | Acinetobacter_baumannii_ATCC_19606.fna_assembly.RAST.CDS.3639 | -
GLNSP2: glutamine synthetase (uaaGgla) | ATP + Ammonium + Undecaprenyl-diphospho-N-acetylmuramoyl-(N-acetylglucosamine)-L-alanyl-gamma-D-glutamyl-L-lysyl-D-alanyl-D-alanine -> ADP + proton + hydrogenphosphate + Undecaprenyl-diphospho-N-acetylmuramoyl-(N-acetylglucosamine)-L-alanyl-D-isoglutaminyl-L-lysyl-D-alanyl-D-alanine | cytosol | 6.3.1.2, 6.3.5.- | Acinetobacter_baumannii_ATCC_19606.fna_assembly.RAST.CDS.821 | -
UAPGR: UDP-N-acetylenolpyruvoylglucosamine reductase | proton + Nicotinamide adenine dinucleotide phosphate - reduced + UDP-N-acetyl-3-O-(1-carboxyvinyl)-D-glucosamine -> Nicotinamide adenine dinucleotide phosphate + UDP-N-acetylmuramate | cytosol | 1.3.1.98 | Acinetobacter_baumannii_ATCC_19606.fna_assembly.RAST.CDS.1220 | -
UAMAS: UDP-N-acetylmuramoyl-L-alanine synthetase | L-alanine + ATP + UDP-N-acetylmuramate -> ADP + proton + hydrogenphosphate + UDP-N-acetylmuramoyl-L-alanine | cytosol | 6.3.2.8 | Acinetobacter_baumannii_ATCC_19606.fna_assembly.RAST.CDS.3640 | -
UAMAGS: UDP-N-acetylmuramoyl-L-alanyl-D-glutamate synthetase | ATP + D-Glutamate + UDP-N-acetylmuramoyl-L-alanine -> ADP + proton + hydrogenphosphate + UDP-N-acetylmuramoyl-L-alanyl-D-glutamate | cytosol | 6.3.2.9 | Acinetobacter_baumannii_ATCC_19606.fna_assembly.RAST.CDS.3200 | -
UAAGDS: UDP-N-acetylmuramoyl-L-alanyl-D-glutamyl-meso-2,6-diaminopimelate synthetase | meso-2,6-Diaminoheptanedioate + ATP + UDP-N-acetylmuramoyl-L-alanyl-D-glutamate -> ADP + proton + hydrogenphosphate + UDP-N-acetylmuramoyl-L-alanyl-D-gamma-glutamyl-meso-2,6-diaminopimelate | cytosol | 6.3.2.13 | Acinetobacter_baumannii_ATCC_19606.fna_assembly.RAST.CDS.79 | -
UGMDDS: UDP-N-acetylmuramoyl-L-alanyl-D-glutamyl-meso-2,6-diaminopimeloyl-D-alanyl-D-alanine synthetase | D-Alanyl-D-alanine + ATP + UDP-N-acetylmuramoyl-L-alanyl-D-gamma-glutamyl-meso-2,6-diaminopimelate -> ADP + proton + hydrogenphosphate + UDP-N-acetylmuramoyl-L-alanyl-D-glutamyl-meso-2,6-diaminopimeloyl-D-alanyl-D-alanine | cytosol | 6.3.2.10 | Acinetobacter_baumannii_ATCC_19606.fna_assembly.RAST.CDS.80 | -
PAPPT3: phospho-N-acetylmuramoyl-pentapeptide-transferase (meso-2,6-diaminopimelate) | Undecaprenyl phosphate + UDP-N-acetylmuramoyl-L-alanyl-D-glutamyl-meso-2,6-diaminopimeloyl-D-alanyl-D-alanine -> Undecaprenyl-diphospho-N-acetylmuramoyl-L-alanyl-D-glutamyl-meso-2,6-diaminopimeloyl-D-alanyl-D-alanine + UMP | cytosol | 2.7.8.13 | Acinetobacter_baumannii_ATCC_19606.fna_assembly.RAST.CDS.81 | -
UAGPT3: UDP-N-acetylglucosamine-N-acetylmuramyl-(pentapeptide)pyrophosphoryl-undecaprenol N-acetylglucosamine transferase | UDP-N-acetyl-alpha-D-glucosamine(2-) + Undecaprenyl-diphospho-N-acetylmuramoyl-L-alanyl-D-glutamyl-meso-2,6-diaminopimeloyl-D-alanyl-D-alanine -> proton + Undecaprenyl-diphospho-N-acetylmuramoyl-(N-acetylglucosamine)-L-ala-D-glu-meso-2,6-diaminopimeloyl-D-ala-D-ala + UDP | cytosol | 2.4.1.227 | Acinetobacter_baumannii_ATCC_19606.fna_assembly.RAST.CDS.3639 | -
GLNSP3: glutamine synthetase (uaagmda) | ATP + Ammonium + Undecaprenyl-diphospho-N-acetylmuramoyl-(N-acetylglucosamine)-L-ala-D-glu-meso-2,6-diaminopimeloyl-D-ala-D-ala -> ADP + proton + hydrogenphosphate + Undecaprenyl-diphospho-N-acetylmuramoyl-(N-acetylglucosamine)-L-alanyl-D-glutaminyl-meso-2,6-diaminopimeloyl-D-alanyl-D-alanine | cytosol | 6.3.1.2 | Acinetobacter_baumannii_ATCC_19606.fna_assembly.RAST.CDS.821 | -
PEPGLY: Peptidoglycan subunit synthesis | Peptidoglycan polymer (n-1 subunits) + proton + Undecaprenyl-diphospho-N-acetylmuramoyl-(N-acetylglucosamine)-L-ala-D-glu-meso-2,6-diaminopimeloyl-D-ala-D-ala -> Peptidoglycan polymer (n subunits) + Carbon dioxide + Undecaprenyl diphosphate | cytosol | - | Acinetobacter_baumannii_ATCC_19606.fna_assembly.RAST.CDS.84 or Acinetobacter_baumannii_ATCC_19606.fna_assembly.RAST.CDS.964 | -
UDCPDP: undecaprenyl-diphosphatase | Water + Undecaprenyl diphosphate -> proton + hydrogenphosphate + Undecaprenyl phosphate | cytosol | - | Acinetobacter_baumannii_ATCC_19606.fna_assembly.RAST.CDS.456 | -

Genes: Acinetobacter_baumannii_ATCC_19606.fna_assembly.RAST.CDS.3384, Acinetobacter_baumannii_ATCC_19606.fna_assembly.RAST.CDS.3083, Acinetobacter_baumannii_ATCC_19606.fna_assembly.RAST.CDS.3511, Acinetobacter_baumannii_ATCC_19606.fna_assembly.RAST.CDS.1158, Acinetobacter_baumannii_ATCC_19606.fna_assembly.RAST.CDS.1159, Acinetobacter_baumannii_ATCC_19606.fna_assembly.RAST.CDS.3581, Acinetobacter_baumannii_ATCC_19606.fna_assembly.RAST.CDS.821, Acinetobacter_baumannii_ATCC_19606.fna_assembly.RAST.CDS.189, Acinetobacter_baumannii_ATCC_19606.fna_assembly.RAST.CDS.709, Acinetobacter_baumannii_ATCC_19606.fna_assembly.RAST.CDS.756, Acinetobacter_baumannii_ATCC_19606.fna_assembly.RAST.CDS.3208, Acinetobacter_baumannii_ATCC_19606.fna_assembly.RAST.CDS.81, Acinetobacter_baumannii_ATCC_19606.fna_assembly.RAST.CDS.84, Acinetobacter_baumannii_ATCC_19606.fna_assembly.RAST.CDS.964, Acinetobacter_baumannii_ATCC_19606.fna_assembly.RAST.CDS.3656, Acinetobacter_baumannii_ATCC_19606.fna_assembly.RAST.CDS.3412, Acinetobacter_baumannii_ATCC_19606.fna_assembly.RAST.CDS.325, Acinetobacter_baumannii_ATCC_19606.fna_assembly.RAST.CDS.79, Acinetobacter_baumannii_ATCC_19606.fna_assembly.RAST.CDS.80, Acinetobacter_baumannii_ATCC_19606.fna_assembly.RAST.CDS.3639, Acinetobacter_baumannii_ATCC_19606.fna_assembly.RAST.CDS.3200, Acinetobacter_baumannii_ATCC_19606.fna_assembly.RAST.CDS.3640, Acinetobacter_baumannii_ATCC_19606.fna_assembly.RAST.CDS.1220, Acinetobacter_baumannii_ATCC_19606.fna_assembly.RAST.CDS.456, Acinetobacter_baumannii_ATCC_19606.fna_assembly.RAST.CDS.3480